One subsystem of KBase model GCF_001902315.1, a genome-scale metabolic model of Staphylococcus succinus: 4 reactions and 6 genes.
The model file names no subsystems; reactions are grouped by the subsystem or pathway that their identifiers have in BiGG, VMH, KEGG or MetaCyc, so a group may be only a fragment of its pathway.

reaction | equation | compartment | EC | gene rule | PMID
ATP:D-fructose-1-phosphate 6-phosphotransferase | ATP + D-fructose-1-phosphate <-> ADP + H+ + D-fructose-1,6-bisphosphate | cytosol | 2.7.1.56 | BK815_RS06825 | -
D-Fructose 1-phosphate D-glyceraldehyde-3-phosphate-lyase | D-fructose-1-phosphate <-> Glycerone-phosphate + D-Glyceraldehyde | cytosol | 4.1.2.13 | BK815_RS00175 and BK815_RS08930 | -
D-Glucitol:NAD+ 2-oxidoreductase | NAD + Sorbitol <-> NADH + H+ + D-Fructose | cytosol | 1.1.1.124, 1.1.1.138, 1.1.1.14 | BK815_RS12100 | -
D-Mannose 6-phosphate 1,6-phosphomutase | D-mannose-6-phosphate <-> D-Mannose1-phosphate | cytosol | 5.4.2.8 | BK815_RS03790 and BK815_RS05505 | -

Subsystem: Fructose and mannose metabolism